SRR9274767.asm1 (Gibbons-Lab/2021_microbiome_course_data): Reactions with no subsystem
Organism: an organism or community that the file does not name
38 reactions and 25 genes.

1. Aryl alcohol dehydrogenase (AALDH)
   NADH + Phenylacetaldehyde <=> NAD+ + Phenylethyl alcohol  (cytosol)
   Genes: k141_2816_1

2. Phosphoadenylyl selenate reductase  thioredoxin (ADSELR)
   3'-Phosphoadenylylselenate + Reduced thioredoxin => 2 H+ + Adenosine 3',5'-bisphosphate + Selenite + Oxidized thioredoxin  (cytosol)
   Genes: k141_717_4

3. Phosphomethylpyrimidine synthase (AHMMPS2)
   5-amino-1-(5-phospho-D-ribosyl)imidazole + S-Adenosyl-L-methionine => 4-Amino-2-methyl-5-phosphomethylpyrimidine + Carbon monoxide + 5'-Deoxyadenosine + Formate + H+ + L-Methionine  (cytosol)
   Genes: k141_856_1

4. 4-amino-5-hydroxymethyl-2-methylpyrimidine 5-phosphotransferase (ATP) (AHMMPDPT)
   4-Amino-2-methyl-5-phosphomethylpyrimidine + ATP => 2-Methyl-4-amino-5-hydroxymethylpyrimidine diphosphate + ADP + H+  (cytosol)

5. Biomass reaction (Growth)
   0.000223 10-Formyltetrahydrofolate + 0.513689 L-Alanine + 0.000223 S-Adenosyl-L-methionine + 0.295792 L-Arginine + 0.241055 L-Asparagine + 0.241055 L-Aspartate + 54.1248 ATP + 0.005205 Calcium + 0.005205 Chloride + 0.000576 CoA + 0.0001 Co2+ + 0.133508 CTP + 0.000709 Copper + 0.09158 L-Cysteine + 0.026166 DATP + 0.027017 DCTP + 0.027017 DGTP + 0.026166 DTTP + 0.000223 FAD + 0.006715 Fe2+ + 0.007808 Iron (Fe3+) + 0.26316 L-Glutamine + 0.26316 L-Glutamate + 0.612638 Glycine + 0.215096 GTP + 48.6015 H2O + 0.094738 L-Histidine + 0.290529 L-Isoleucine + 0.195193 Potassium + 0.450531 L-Leucine + 0.343161 L-Lysine + 0.153686 L-Methionine + 0.008675 Magnesium + 0.000223 5,10-Methylenetetrahydrofolate + 0.000691 Manganese + 0.0001 Menaquinol 8 + 0.001831 NAD+ + 0.000447 NADP+ + 0.185265 L-Phenylalanine + 0.221055 L-Proline + 0.000223 Pyridoxal 5'-phosphate + 0.000223 Riboflavin C17H20N4O6 + 0.215792 L-Serine + 0.004338 Sulfate + 0.000223 5,6,7,8-Tetrahydrofolate + 0.000223 Thiamine diphosphate + 0.253687 L-Threonine + 0.056843 L-Tryptophan + 0.137896 L-Tyrosine + 0.1 Undecaprenyl-diphospho-N-acetylmuramoyl-(N-acetylglucosamine)-L-ala-D-glu-meso-2,6-diaminopimeloyl-D-ala-D-ala + 0.144104 UTP + 0.423162 L-Valine + 0.000341 Zinc => 53.95 ADP + 53.95 H+ + 53.9457 Phosphate + 0.773903 Diphosphate  (cytosol)

6. L-aspartate oxidase (deaminating; oxaloacetate) (ASPO5_2)
   L-Aspartate + H2O + O2 => Hydrogen peroxide + H+ + Ammonia + Oxaloacetate  (cytosol)
   Genes: k141_1639_20

7. CTP synthase (NH3) (CTPS1_2)
   ATP + Ammonia + UTP => ADP + CTP + H+ + Phosphate  (cytosol)
   Genes: k141_1630_1

8. FGFT
   N2-Formyl-N1-(5-phospho-D-ribosyl)glycinamide + 2 H+ + 5,6,7,8-Tetrahydrofolate => N1-(5-Phospho-D-ribosyl)glycinamide + H2O + 5,10-Methenyltetrahydrofolate  (cytosol)
   Genes: k141_3160_12

9. Flavodoxin reductase (NADPH) (FLDR), EC 1.19.1.1
   Flavodoxin (oxidized) - obsolete + H+ + NADPH => Flavodoxin (reduced) - obsolete + NADP+  (cytosol)
   Genes: k141_2577_2 or k141_441_2

10. Glutamine synthetase (GLNS_1)
   ATP + L-Glutamate + Ammonia => ADP + L-Glutamine + Phosphate  (cytosol)
   Genes: k141_1483_1 or k141_537_2

11. Glutamyl tRNA synthetase (GLUTRS_2)
   ATP + L-Glutamate + TRNA (Glu) => AMP + L-Glutamyl-tRNA(Glu) + Diphosphate  (cytosol)
   Genes: k141_46_1

12. Glycine oxidase (GOX)
   Glycine + H2O + O2 => Glyoxylate + Hydrogen peroxide + H+ + Ammonia  (cytosol)
   Genes: k141_1559_2

13. Histidinol dehydrogenase (HISTDa_1)
   L-Histidinol + NAD+ => 2 H+ + L-Histidinal + NADH  (cytosol)
   Genes: k141_106_2

14. Histidinal dehydrogenase (HISTDb_1)
   H2O + L-Histidinal + NAD+ => H+ + L-Histidine + NADH  (cytosol)
   Genes: k141_106_2

15. 2C-methyl-D-erythritol 2,4 cyclodiphosphate dehydratase (FRDX) (MECDPDH3_syn)
   2-C-methyl-D-erythritol 2,4-cyclodiphosphate + 2 Reduced ferredoxin + H+ => 2 Oxidized ferredoxin + 1-hydroxy-2-methyl-2-(E)-butenyl 4-diphosphate + H2O  (cytosol)
   Genes: k141_2373_1

16. NADH peroxidase (NADHPO), EC 1.11.1.1
   Hydrogen peroxide + H+ + NADH => 2 H2O + NAD+  (cytosol)
   Genes: k141_353_11 or k141_940_1

17. NADH oxidase (NOX), EC 1.6.3.1, 1.6.3.3
   H+ + NADH + O2 => Hydrogen peroxide + NAD+  (cytosol)
   Genes: k141_353_11

18. Naphthoate synthase a (NPHSa)
   H+ + O-Succinylbenzoyl-CoA => 1,4-Dihydroxy-2-naphthoyl-CoA + H2O  (cytosol)
   Genes: k141_3070_2

19. Naphthoate synthase b (NPHSb)
   1,4-Dihydroxy-2-naphthoyl-CoA + H2O => CoA + 1,4-Dihydroxy-2-naphthoate + H+  (cytosol)

20. PDC
   2-(alpha-Hydroxyethyl)thiamine diphosphate <=> Acetaldehyde + Thiamine diphosphate  (cytosol)

21. Pyruvate acetaldehydetransferase (decarboxylating) (ACLSa_1)
   2 H+ + Pyruvate + Thiamine diphosphate => 2-(alpha-Hydroxyethyl)thiamine diphosphate + CO2  (cytosol)
   Genes: k141_1064_5 and k141_846_7

22. 2-aceto-2-hydroxybutanoate synthase (ACHBS2)
   2-(alpha-Hydroxyethyl)thiamine diphosphate + 2-Oxobutanoate => (S)-2-Aceto-2-hydroxybutanoate + H+ + Thiamine diphosphate  (cytosol)
   Genes: k141_1064_5 and k141_846_7

23. Acetolactate synthase (ACLSb_1)
   2-(alpha-Hydroxyethyl)thiamine diphosphate + Pyruvate => (S)-2-Acetolactate + H+ + Thiamine diphosphate  (cytosol)
   Genes: k141_1064_5 and k141_846_7

24. Pyrodoxine-5-phosphate synthase a (PDX5PSa)
   NAD+ + O-Phospho-4-hydroxy-L-threonine => 2-Amino-3-oxo-4-phosphonooxybutyrate + H+ + NADH  (cytosol)
   Genes: k141_2088_3

25. Pyrodoxine-5-phosphate synthase b (PDX5PSb)
   2-Amino-3-oxo-4-phosphonooxybutyrate + H+ => 3-Amino-2-oxopropyl phosphate + CO2  (cytosol)

26. Pyrodoxine-5-phosphate synthase c (PDX5PSc)
   3-Amino-2-oxopropyl phosphate + 1-deoxy-D-xylulose 5-phosphate <=> 2 H2O + H+ + Pyridoxine 5'-phosphate + Phosphate  (cytosol)
   Genes: k141_2705_2

27. Prenyl transferase (PREN)
   Farnesyl diphosphate + 4 Isopentenyl diphosphate => All-trans-Heptaprenyl diphosphate + 4 Diphosphate  (cytosol)
   Genes: k141_904_2

28. Tryptophan synthase (TRPS3_1)
   C'-(3-Indolyl)-glycerol 3-phosphate => Glyceraldehyde 3-phosphate + Indole  (cytosol)
   Genes: k141_1063_2 and k141_1208_2

29. Tryptophan synthase (TRPS2_1)
   Indole + L-Serine <=> H2O + L-Tryptophan  (cytosol)
   Genes: k141_1063_2 and k141_1208_2

30. Aromatic amino acid aminotransferase phenylalanine (araphe3)
   Indolepyruvate + L-Phenylalanine <=> Phenylpyruvate + L-Tryptophan  (cytosol)
   Genes: k141_3289_5

31. Aromatic amino acid aminotransferase phenylalanine (araphe1)
   4-Methyl-2-oxopentanoate + L-Phenylalanine <=> L-Leucine + Phenylpyruvate  (cytosol)
   Genes: k141_3289_5

32. Aromatic amino acid aminotransferase tryptophan (aratry1)
   4-Methyl-2-oxopentanoate + L-Tryptophan <=> Indolepyruvate + L-Leucine  (cytosol)
   Genes: k141_3289_5

33. Aromatic amino acid aminotransferase tryptophan (aratry2)
   (S)-3-Methyl-2-oxopentanoate + L-Tryptophan <=> L-Isoleucine + Indolepyruvate  (cytosol)
   Genes: k141_3289_5

34. Aromatic amino acid aminotransferase phenylalanine (araphe2)
   (S)-3-Methyl-2-oxopentanoate + L-Phenylalanine <=> L-Isoleucine + Phenylpyruvate  (cytosol)
   Genes: k141_3289_5

35. Aromatic amino acid aminotransferase tyrosine (aratyr2)
   (S)-3-Methyl-2-oxopentanoate + L-Tyrosine <=> 3-(4-Hydroxyphenyl)pyruvate + L-Isoleucine  (cytosol)
   Genes: k141_3289_5

36. Aromatic amino acid aminotransferase tyrosine (aratyr1)
   4-Methyl-2-oxopentanoate + L-Tyrosine <=> 3-(4-Hydroxyphenyl)pyruvate + L-Leucine  (cytosol)
   Genes: k141_3289_5

37. Aromatic amino acid aminotransferase tyrosine (aratyr3)
   Phenylpyruvate + L-Tyrosine <=> 3-(4-Hydroxyphenyl)pyruvate + L-Phenylalanine  (cytosol)
   Genes: k141_3289_5

38. Aromatic amino acid aminotransferase tyrosine (aratyr4)
   Indolepyruvate + L-Tyrosine <=> 3-(4-Hydroxyphenyl)pyruvate + L-Tryptophan  (cytosol)
   Genes: k141_3289_5